Glycolysis / Gluconeogenesis in Thiopseudomonas alkaliphila
Subsystem of KBase model GCF_001267175.1, a genome-scale metabolic model of Thiopseudomonas alkaliphila. It holds 16 reactions and 18 genes.
The model file names no subsystems; reactions are grouped by the subsystem or pathway that their identifiers have in BiGG, VMH, KEGG or MetaCyc, so a group may be only a fragment of its pathway.

1. ATP:oxaloacetate carboxy-lyase (transphosphorylating;phosphoenolpyruvate-forming) (rxn00247_c0), EC 4.1.1.49
   ATP + Oxaloacetate → ADP + CO2 + Phosphoenolpyruvate  (cytosol)
   Genes: AKN87_RS10690

2. ATP:pyruvate 2-O-phosphotransferase (rxn00148_c0), EC 2.7.1.40
   ATP + Pyruvate ⇌ ADP + Phosphoenolpyruvate + H+  (cytosol)
   Genes: pyk [AKN87_RS03830]

3. 2-phospho-D-glycerate hydro-lyase (phosphoenolpyruvate-forming) (rxn00459_c0), EC 4.2.1.11
   2-Phospho-D-glycerate ⇌ H2O + Phosphoenolpyruvate  (cytosol)
   Genes: eno [AKN87_RS01325]

4. acetyl-CoA:enzyme N6-(dihydrolipoyl)lysine S-acetyltransferase (rxn01871_c0), EC 2.3.1.12
   Acetyl-CoA + Dihydrolipoamide ⇌ CoA + S-Acetyldihydrolipoamide  (cytosol)
   Genes: aceF [AKN87_RS06615]

5. 2-(alpha-Hydroxyethyl)thiamine diphosphate:lipoamide (rxn02342_c0), EC 1.2.4.1
   Lipoamide + 2-Hydroxyethyl-ThPP ⇌ TPP + S-Acetyldihydrolipoamide  (cytosol)
   Genes: aceE [AKN87_RS06620]

6. pyruvate:thiamin diphosphate acetaldehydetransferase (decarboxylating) (rxn00011_c0), EC 1.2.4.1, 2.2.1.6, 4.1.1.1
   Pyruvate + TPP + H+ → CO2 + 2-Hydroxyethyl-ThPP  (cytosol)
   Genes: (ilvN [AKN87_RS11945] and AKN87_RS11940) or aceE [AKN87_RS06620]

7. 2-Phospho-D-glycerate 2,3-phosphomutase (rxn01106_c0), EC 5.4.2.1, 5.4.2.11, 5.4.2.12
   2-Phospho-D-glycerate ⇌ 3-Phosphoglycerate  (cytosol)
   Genes: gpmI [AKN87_RS08030]

8. ATP:3-phospho-D-glycerate 1-phosphotransferase (rxn01100_c0), EC 2.7.2.3
   ATP + 3-Phosphoglycerate ⇌ ADP + 1,3-Bisphospho-D-glycerate  (cytosol)
   Genes: AKN87_RS08140

9. D-Glyceraldehyde-3-phosphate:NADP+ oxidoreductase(phosphorylating) (rxn00782_c0), EC 1.2.1.13, 1.2.1.59
   NADPH + H+ + 1,3-Bisphospho-D-glycerate → NADP + Phosphate + Glyceraldehyde3-phosphate  (cytosol)
   Genes: AKN87_RS00580

10. D-glyceraldehyde-3-phosphate aldose-ketose-isomerase (rxn00747_c0), EC 5.3.1.1
   Glyceraldehyde3-phosphate ⇌ Glycerone-phosphate  (cytosol)
   Genes: tpiA [AKN87_RS11595]

11. Ethanol:NAD+ oxidoreductase (rxn00543_c0), EC 1.1.1.1, 1.1.1.71
   NAD + Ethanol ⇌ NADH + H+ + Acetaldehyde  (cytosol)
   Genes: AKN87_RS00850

12. Acetaldehyde:NAD+ oxidoreductase (rxn00506_c0), EC 1.2.1.3, 1.2.1.5
   H2O + NAD + Acetaldehyde → NADH + Acetate + 2 H+  (cytosol)
   Genes: AKN87_RS05345 and exaC [AKN87_RS02745] and AKN87_RS07990

13. alpha-D-Glucose 1-phosphate 1,6-phosphomutase (rxn00704_c0), EC 5.4.2.2, 5.4.2.5
   Glucose-1-phosphate ⇌ D-glucose-6-phosphate  (cytosol)
   Genes: AKN87_RS07620

14. alpha-D-Glucose 6-phosphate ketol-isomerase (rxn01977_c0), EC 5.1.3.15, 5.3.1.9
   D-glucose-6-phosphate ⇌ beta-D-Glucose 6-phosphate  (cytosol)
   Genes: pgi [AKN87_RS05855]

15. beta-D-Glucose 6-phosphate ketol-isomerase (rxn02380_c0), EC 5.3.1.9
   beta-D-Glucose 6-phosphate ⇌ D-fructose-6-phosphate  (cytosol)
   Genes: pgi [AKN87_RS05855]

16. D-glucose 1-epimerase (rxn01171_c0), EC 5.1.3.3
   D-Glucose ⇌ beta-D-Glucose  (cytosol)
   Genes: AKN87_RS10185